iXL608_Methylocystis bryophila (xinlia/GEM_iXL608): Cysteine Metabolism
Organism: Methylocystis bryophila
12 reactions and 16 genes.
The model file names no subsystems; reactions are grouped by the subsystem or pathway that their identifiers have in BiGG, VMH, KEGG or MetaCyc, so a group may be only a fragment of its pathway.

1. Adenylyl-sulfate kinase, EC 2.7.1.25
   Adenosine 5'-phosphosulfate + ATP → 3'-Phosphoadenylyl sulfate + ADP + H+  (cytosol)
   Genes: DSM21852_14890 or DSM21852_23460

2. Phosphoadenylyl-sulfate reductase (thioredoxin), EC 1.8.4.8
   Reduced thioredoxin + 3'-Phosphoadenylyl sulfate → Adenosine 3',5'-bisphosphate + Oxidized thioredoxin + 2 H+ + Sulfite  (cytosol)
   Genes: DSM21852_23480

3. 3',5'-bisphosphate nucleotidase, EC 3.1.3.7, 3.1.3.97
   H2O + Adenosine 3',5'-bisphosphate → AMP + Phosphate  (cytosol)

4. Sulfite reductase (NADPH2), EC 1.8.1.2
   5 H+ + 3 NADPH + Sulfite → 3 H2O + Hydrogen sulfide + 3 NADP+  (cytosol)
   Genes: DSM21852_23500

5. Cysteine synthase, EC 2.5.1.47, 2.5.1.65
   O-Acetyl-L-serine + Hydrogen sulfide → Acetate + L-Cysteine + H+  (cytosol)
   Genes: DSM21852_23200 or DSM21852_25850 or DSM21852_36640

6. Cysteine Desulfhydrase, EC 4.4.1.1, 4.4.1.28, 4.4.1.8
   L-Cysteine + H2O → Hydrogen sulfide + Ammonium + Pyruvate  (cytosol)
   Genes: DSM21852_24900

7. Cysteine transaminase, EC 2.6.1.1, 2.6.1.3
   2-Oxoglutarate + L-Cysteine ⇌ Mercaptopyruvate + L-Glutamate  (cytosol)

8. L-Cysteate:2-oxoglutarate aminotransferase, EC 2.6.1.1
   L-Cysteate + 2-Oxoglutarate ⇌ 3-Sulfopyruvate + L-Glutamate  (cytosol)
   Genes: DSM21852_23020

9. Alanyl aminopeptidase (cys-gly), EC 3.4.11.1, 3.4.11.2, 3.4.11.23, 3.4.13.-, 3.4.13.18
   Cys Gly + H2O → L-Cysteine + Glycine  (cytosol)
   Genes: DSM21852_17030 or DSM21852_31390 or DSM21852_36450

10. L-Cystine Lysteine-lyase (deaminating), EC 4.4.1.1, 4.4.1.8
   L Cystine + H2O → Thiocysteine + Ammonium + Pyruvate  (cytosol)
   Genes: DSM21852_24900

11. Serine O-acetyltransferase, EC 2.3.1.30
   Acetyl-CoA + L-Serine ⇌ O-Acetyl-L-serine + CoA  (cytosol)
   Genes: DSM21852_01760 or DSM21852_04810 or DSM21852_23140 or DSM21852_39530

12. L-sulfolactate dehydrogenase (NAD+), EC 1.1.1.310
   Sl L c + NAD+ → 3-Sulfopyruvate + H+ + NADH  (cytosol)